One subsystem of DL (cumbof/muODE), a genome-scale metabolic model of an organism or community that the file does not name: 35 reactions and 5 genes.

1. NAD+ phosphohydrolase, EC 3.6.1.23, 3.6.1.9
   H2O + NAD → 2 H+ + AMP + Nicotinamide ribonucleotide  (cytosol)
   Genes: CP102280_1_1449

2. ATP:2'-deoxy-5-hydroxymethylcytidine-5'-diphosphate phosphotransferase, EC 2.7.4.6
   ATP + 2'-Deoxy-5-hydroxymethylcytidine-5'-diphosphate ⇌ ADP + 2'-Deoxy-5-hydroxymethylcytidine-5'-triphosphate  (cytosol)
   Genes: CP102280_1_461

3. ATP:UDP phosphotransferase, EC 2.7.4.6
   ATP + UDP ⇌ ADP + UTP  (cytosol)
   Genes: CP102280_1_461

4. Uridine triphosphate pyrophosphohydrolase, EC 3.6.1.23, 3.6.1.9
   H2O + UTP → PPi + 2 H+ + UMP  (cytosol)
   Genes: CP102280_1_1449

5. Anaerobic Uridine desoxribonucleotide-triphosphate reductase, EC 1.1.98.6
   H+ + Formate + UTP → H2O + CO2 + dUTP  (cytosol)
   Genes: CP102280_1_2542

6. dUTP nucleotidohydrolase, EC 3.6.1.23, 3.6.1.9
   H2O + dUTP → PPi + 2 H+ + dUMP  (cytosol)
   Genes: CP102280_1_1449

7. 5,10-Methylenetetrahydrofolate:dUMP C-methyltransferase, EC 2.1.1.45
   5-10-Methylenetetrahydrofolate + dUMP → Dihydrofolate + dTMP  (cytosol)
   Genes: CP102280_1_1008

8. TMDSf, EC 2.1.1.45
   5-10-Methylenetetrahydrofolate + dUMP + FMNH2 ⇌ H+ + FMN + Tetrahydrofolate + dTMP  (cytosol)
   Genes: CP102280_1_1008

9. ATP:dUDP phosphotransferase, EC 2.7.4.6
   ATP + dUDP ⇌ ADP + dUTP  (cytosol)
   Genes: CP102280_1_461

10. FAD nucleotidohydrolase, EC 3.6.1.23, 3.6.1.9
   H2O + FAD → 2 H+ + AMP + FMN  (cytosol)
   Genes: CP102280_1_1449

11. UDP-glucose glucophosphohydrolase, EC 3.6.1.23, 3.6.1.9
   H2O + UDP-glucose → 2 H+ + UMP + Glucose-1-phosphate  (cytosol)
   Genes: CP102280_1_1449

12. ATP:GDP phosphotransferase, EC 2.7.4.6
   ATP + GDP ⇌ ADP + GTP  (cytosol)
   Genes: CP102280_1_461

13. ATP:nucleoside-diphosphate phosphotransferase, EC 2.7.4.6
   ATP + NDP ⇌ ADP + NTP  (cytosol)
   Genes: CP102280_1_461

14. GTP diphosphohydrolase (diphosphate-forming), EC 3.6.1.23, 3.6.1.9
   H2O + GTP → PPi + 2 H+ + GMP  (cytosol)
   Genes: CP102280_1_1449

15. 3'-phosphoadenylyl-sulfate sulfohydrolase, EC 3.6.1.23, 3.6.1.9
   H2O + 3-phosphoadenylylsulfate → 2 H+ + Adenosine 3-5-bisphosphate + Sulfate  (cytosol)
   Genes: CP102280_1_1449

16. ATP:CDP phosphotransferase, EC 2.7.4.6
   ATP + CDP ⇌ ADP + CTP  (cytosol)
   Genes: CP102280_1_461

17. Anaerobic Cytosine desoxribonucleotide-triphosphate reductase, EC 1.1.98.6
   H+ + Formate + CTP → H2O + CO2 + dCTP  (cytosol)
   Genes: CP102280_1_2542

18. ATP:dCDP phosphotransferase, EC 2.7.4.6
   ATP + dCDP ⇌ ADP + dCTP  (cytosol)
   Genes: CP102280_1_461

19. ATP:IDP phosphotransferase, EC 2.7.4.6
   ATP + IDP ⇌ ADP + ITP  (cytosol)
   Genes: CP102280_1_461

20. Inosine 5'-triphosphate pyrophosphohydrolase, EC 3.6.1.23, 3.6.1.9
   H2O + ITP → PPi + 2 H+ + IMP  (cytosol)
   Genes: CP102280_1_1449

21. ATP:dADP phosphotransferase, EC 2.7.4.6
   ATP + dADP ⇌ ADP + dATP  (cytosol)
   Genes: CP102280_1_461

22. ATP:dTDP phosphotransferase, EC 2.7.4.6
   ATP + dTDP ⇌ ADP + TTP  (cytosol)
   Genes: CP102280_1_461

23. XTP pyrophosphohydrolase, EC 3.6.1.23, 3.6.1.9
   H2O + XTP → PPi + 2 H+ + XMP  (cytosol)
   Genes: CP102280_1_1449

24. Deamino-NAD+ nucleotidohydrolase, EC 3.6.1.23, 3.6.1.9
   H2O + Deamido-NAD → 2 H+ + AMP + Nicotinate ribonucleotide  (cytosol)
   Genes: CP102280_1_1449

25. Dephospho-CoA nucleotidohydrolase, EC 3.6.1.23, 3.6.1.9
   H2O + Dephospho-CoA → 2 H+ + AMP + Phosphopantetheine  (cytosol)
   Genes: CP102280_1_1449

26. ATP:dIDP phosphotransferase, EC 2.7.4.6
   ATP + dIDP ⇌ ADP + dITP  (cytosol)
   Genes: CP102280_1_461

27. 2'-Deoxyinosine-5'-triphosphate pyrophosphohydrolase, EC 3.6.1.23, 3.6.1.9
   H2O + dITP → PPi + 2 H+ + dIMP  (cytosol)
   Genes: CP102280_1_1449

28. Dinucleotide nucleotidohydrolase, EC 3.6.1.23, 3.6.1.9
   H2O + Dinucleotide → 2 Mononucleotide  (cytosol)
   Genes: CP102280_1_1449

29. ATP:deoxynucleoside-phosphate phosphotransferase, EC 2.7.4.25, 2.7.4.14, 2.7.4.13
   ATP + Deoxynucleoside phosphate ⇌ ADP + Deoxynucleoside diphosphate  (cytosol)
   Genes: CP102280_1_1557

30. inosine triphosphate pyrophosphatase, EC 3.6.1.23, 3.6.1.9
   H2O + 6-Thioinosine-5'-triphosphate → PPi + H+ + 6-Thioinosine 5'-monophosphate  (cytosol)
   Genes: CP102280_1_1449

31. Anaerobic Adenosine desoxribonucleotide-triphosphate reductase, EC 1.1.98.6
   H+ + ATP + Formate → H2O + CO2 + dATP  (cytosol)
   Genes: CP102280_1_2542

32. Anaerobic Guanine desoxribonucleotide-triphosphate reductase, EC 1.1.98.6
   H+ + Formate + GTP → H2O + CO2 + dGTP  (cytosol)
   Genes: CP102280_1_2542

33. 2'-Deoxyguanosine 5'-triphosphate diphosphohydrolase, EC 3.6.1.23, 3.6.1.9
   H2O + dGTP → PPi + 2 H+ + dGMP  (cytosol)
   Genes: CP102280_1_1449

34. ATP:(d)GMP phosphotransferase, EC 2.7.4.8
   H+ + ATP + dGMP ⇌ ADP + dGDP  (cytosol)

35. ATP:dGDP phosphotransferase, EC 2.7.4.6
   ATP + dGDP ⇌ ADP + dGTP  (cytosol)
   Genes: CP102280_1_461

Genes: CP102280_1_1449, CP102280_1_461, CP102280_1_1008, CP102280_1_1557, CP102280_1_2542

Subsystem: pyrimidine deoxyribonucleotides de novo biosynthesis II